Arachidonic acid metabolism in Escherichia coli O157:H7 str. Sakai
Subsystem of Path2Models BMID000000141309, a genome-scale metabolic model of Escherichia coli O157:H7 str. Sakai. It holds 4 reactions and 4 genes.
The model assigns no subsystems; reactions are grouped by the KEGG pathway of their KEGG reaction, so a group may be only a fragment of its pathway. Arrows are two-way because the pipeline did not curate directions.

reaction | equation | compartment | EC | gene rule | PMID
MNXR17089_i: Glutathione: 15-HPETE oxidoreductase | 15(S)-HPETE(1-) + 2 glutathione <-> glutathione disulfide(2-) + H2O + 15(S)-HETE(1-) | intracellular | 1.11.1.9 | ECs2417 | -
MNXR60350_i: Glutathione: 5-HPETE oxidoreductase | 2 glutathione + 5(S)-HPTE <-> glutathione disulfide(2-) + H2O + 5-hydroxy-6E,8Z,11Z,14Z-icosatetraenoate | intracellular | 1.11.1.9 | ECs2417 | -
MNXR48431_i: Phosphatidylcholine 2-acylhydrolase | arachidonate + 1-acylglycerophosphocholine <-> a 1,2-diacyl-sn-glycero-3-phosphocholine + H2O | intracellular | 3.1.1.4 | ECs4751 | -
MNXR59551_i: (5-Glutamyl)-peptide:amino-acid 5-glutamyltransferase | H(+) + an L-amino acid + leukotriene C4 <-> 5-L-glutamyl amino acid + leukotriene D4 | intracellular | 2.3.2.2 | ECs4293 or MetaCyc_GJFA_4259_MONOMER | -

Genes: ECs2417, ECs4751, ECs4293, MetaCyc_GJFA_4259_MONOMER